Selenoamino acid metabolism in an organism or community that the file does not name
Subsystem of SRR9205931.asm1 (Gibbons-Lab/2021_microbiome_course_data), a genome-scale metabolic model of an organism or community that the file does not name. It holds 6 reactions and 6 genes.
The model file names no subsystems; reactions are grouped by the subsystem or pathway that their identifiers have in BiGG, VMH, KEGG or MetaCyc, so a group may be only a fragment of its pathway.

- H2O + Se-Adenosylselenohomocysteine -> Adenosine + Selenohomocysteine in the cytosol. Se-Adenosylselenohomocysteine hydrolase (EC 3.3.1.1), encoded by k141_14_262. MetaNetX MNXR104302.
- H2O + Se-Adenosylselenohomocysteine <-> Adenosine + Selenohomocysteine in the cytosol. Se-Adenosylselenohomocysteine hydrolase (EC 3.3.1.1), encoded by k141_14_262. MetaNetX MNXR104302.
- ATP + H+ + Selenate -> Adenylylselenate + Diphosphate in the cytosol. Selenate adenylyltransferase (EC 2.7.7.4), encoded by k141_19_88 or (k141_19_86 and k141_19_87). MetaNetX MNXR104310.
- Adenylylselenate + ATP -> 3'-Phosphoadenylylselenate + ADP + H+ in the cytosol. Adenylyl-selenate kinase (EC 2.7.1.25), encoded by k141_19_88 or (k141_19_86 and k141_19_87). MetaNetX MNXR95491.
- O-Acetyl-L-serine + Selenide -> Acetate + Selenocysteine in the cytosol. O3-Acetyl-L-serine acetate-lyase (adding hydrogen sulfide), cytosol (EC 2.5.1.47), encoded by k141_67_51. KEGG R03601; MetaNetX MNXR95414.
- NADPH + Selenocysteine -> L-Alanine + NADP+ + Selenide in the cytosol. Selenocysteine lyase (nadph), encoded by k141_74_189. MetaNetX MNXR104313.

Genes: k141_67_51, k141_19_88, k141_19_86, k141_19_87, k141_14_262, k141_74_189